L_lactis_3A (DriesClose/Validation-PaRMMoSaHN): NAD salvage pathway II (PNC IV cycle)
Organism: an organism or community that the file does not name
5 reactions and 3 genes.

- H2O + NAD -> 2 H+ + AMP + Nicotinamide ribonucleotide in the cytosol. NAD+ phosphohydrolase (EC 3.6.1.23, 3.6.1.9, 3.6.1.19), encoded by EABAIN_01070.
- ATP + Nicotinamide ribonucleotide <-> PPi + NAD in the cytosol. ATP:nicotinamide-nucleotide adenylyltransferase (EC 2.7.7.18), encoded by EABAIN_05880.
- ATP + NH3 + Deamido-NAD -> PPi + 2 H+ + NAD + AMP in the cytosol. deamido-NAD+:ammonia ligase (AMP-forming) (EC 6.3.1.5), encoded by EABAIN_05900.
- H2O + Deamido-NAD -> 2 H+ + AMP + Nicotinate ribonucleotide in the cytosol. Deamino-NAD+ nucleotidohydrolase (EC 3.6.1.23, 3.6.1.9, 3.6.1.19), encoded by EABAIN_01070.
- ATP + Nicotinate ribonucleotide <-> PPi + Deamido-NAD in the cytosol. ATP:nicotinamide-nucleotide adenylyltransferase (EC 2.7.7.18), encoded by EABAIN_05880.